Pathway: Fructose and mannose metabolism - Achromobacter xylosoxidans NBRC 15126 = ATCC 27061
KEGG pathway axn00051
Organism: Achromobacter xylosoxidans NBRC 15126 = ATCC 27061 (Prokaryotes > Bacteria > Betaproteobacteria > Achromobacter)
Derived from the reference map by orthology, which does not show that the pathway is active here.
Only part of this genome's gene assignments is listed here.
Class: Metabolism > Carbohydrate metabolism

[Reactions]
* D-Mannose 6-phosphate <=> D-Mannose 1-phosphate (R01818, EC 5.4.2.8). Catalysed by phosphomannomutase / phosphoglucomutase: AX27061_4333, AX27061_5360.
* GDP-mannose => GDP-4-dehydro-6-deoxy-D-mannose. GDP-mannose <=> GDP-4-dehydro-6-deoxy-D-mannose + H2O (R00888, EC 4.2.1.47). Catalysed by GDPmannose 4,6-dehydratase: AX27061_4340.
* D-Fructose 1,6-bisphosphate => D-Fructose 6-phosphate. D-Fructose 1,6-bisphosphate + H2O <=> D-Fructose 6-phosphate + Orthophosphate (R00762, EC 3.1.3.11). Catalysed by fructose-1,6-bisphosphatase I: AX27061_1785.
* D-Fructose 1,6-bisphosphate <=> D-Glyceraldehyde 3-phosphate. D-Fructose 1,6-bisphosphate <=> Glycerone phosphate + D-Glyceraldehyde 3-phosphate (R01068, EC 4.1.2.13). Catalysed by fructose-bisphosphate aldolase, class II: AX27061_4874.
* D-Glyceraldehyde 3-phosphate <=> Glycerone phosphate (R01015, EC 5.3.1.1). Catalysed by triosephosphate isomerase (TIM): AX27061_1299.
* D-Fructose 1-phosphate <=> Glycerone phosphate + D-Glyceraldehyde (R02568, EC 4.1.2.13). Catalysed by fructose-bisphosphate aldolase, class II: AX27061_4874.
* D-Mannose => D-Mannose 6-phosphate. Protein N(pi)-phospho-L-histidine + D-Mannose <=> Protein histidine + D-Mannose 6-phosphate (R02630, EC 2.7.1.191). Catalysed by mannose PTS system EIIA component: AX27061_2079.
* 2,4-Diketo-3-deoxy-L-fuconate => (S)-Lactate. 2,4-Diketo-3-deoxy-L-fuconate + H2O <=> (S)-Lactate + Pyruvate (R10691, EC 3.7.1.26). Catalysed by 2,4-didehydro-3-deoxy-L-rhamnonate hydrolase: AX27061_4252.
* L-Fuculose 1-phosphate => (S)-Lactaldehyde + Glycerone phosphate. L-Fuculose 1-phosphate <=> Glycerone phosphate + (S)-Lactaldehyde (R02262, EC 4.1.2.17). Catalysed by L-fuculose-phosphate aldolase: AX27061_2290, AX27061_4127.

[Modules complete in this genome]
* GDP-Man biosynthesis, Fru-6P => GDP-Man (M01000)
